# Biosynthesis of various other secondary metabolites - Aeromonas hydrophila AL06-06
KEGG pathway ahh00997
Organism: Aeromonas hydrophila AL06-06 (Prokaryotes > Bacteria > other Gammaproteobacteria > Aeromonas)
The steps and any description are KEGG's general ones. This genome's genes are matched to them by orthology.
Class: Metabolism > Biosynthesis of other secondary metabolites

Paerucumarin biosynthesis, tyrosine => paerucumarin (module M01068, partly present):
Step 1: L-Tyrosine => (2S)-3-(4-Hydroxyphenyl)-2-isocyanopropanoate. L-Tyrosine + D-Ribulose 5-phosphate <=> (2S)-3-(4-Hydroxyphenyl)-2-isocyanopropanoate + Hydroxyacetone + Formaldehyde + Orthophosphate + H2O (R12150, EC 4.1.99.24). Catalysed by L-tyrosine isonitrile synthase: RY45_16930.
Step 2: (2S)-3-(4-Hydroxyphenyl)-2-isocyanopropanoate => (2E)-3-(4-Hydroxyphenyl)-2-isocyanoprop-2-enoate. (2S)-3-(4-Hydroxyphenyl)-2-isocyanopropanoate + 2-Oxoglutarate + Oxygen <=> (2E)-3-(4-Hydroxyphenyl)-2-isocyanoprop-2-enoate + Succinate + CO2 + H2O (R12081, EC 1.14.20.9). Catalysed by L-tyrosine isonitrile desaturase/decarboxylase: RY45_16925.
Step 3: (2E)-3-(4-Hydroxyphenyl)-2-isocyanoprop-2-enoate => Paerucumarin. Reaction R12884. No gene is listed for this step.

Compounds on the reference map, across all species:
Pyruvate; Acetyl-CoA; L-Glutamate; 2-Oxoglutarate; Oxaloacetate; L-Alanine; L-Lysine; L-Aspartate; L-Serine; L-Ornithine; L-Tryptophan; L-Phenylalanine; L-Tyrosine; Malonyl-CoA; D-Fructose 6-phosphate; Anthranilate; Isopentenyl diphosphate; 3-Phospho-D-glycerate; Chorismate; D-Erythrose 4-phosphate; Geranylgeranyl diphosphate; L-Aspartate 4-semialdehyde; trans,trans-Farnesyl diphosphate; D-Ornithine; O-Phospho-L-serine; N6-Hydroxy-L-lysine; L-2,3-Diaminopropanoate; N6-Acetyl-N6-hydroxy-L-lysine; 2-Amino-4-chloro-4-pentenoic acid; Aerobactin; 3-Amino-4-hydroxybenzoate; N2-Citryl-N6-acetyl-N6-hydroxy-L-lysine; 2-Amino-4,5-dihydroxy-6-oxo-7-(phosphooxy)heptanoate; Grixazone B; Cyclooctat-9-en-7-ol; Dihydromonacolin L acid; 3alpha-Hydroxy-3,5-dihydromonacolin L acid; Monacolin L acid; Monacolin J acid; Dihydromonacolin L-[acyl-carrier protein]; (S)-2-Methylbutanoyl-[acp]; Lovastatin acid; N-[(2S)-2-Amino-2-carboxyethyl]-L-glutamate; (2S)-3-(4-Hydroxyphenyl)-2-isocyanopropanoate; (2E)-3-(4-Hydroxyphenyl)-2-isocyanoprop-2-enoate; Cyclooctat-9-ene-5,7-diol; Cyclooctatin; 2-[(L-Alanin-3-ylcarbamoyl)methyl]-2-hydroxybutanedioate; 2-[(2-Aminoethylcarbamoyl)methyl]-2-hydroxybutanedioate; 2-[(L-Alanin-3-ylcarbamoyl)methyl]-3-(2-aminoethylcarbamoyl)-2-hydroxypropanoate; Staphyloferrin B; N5-Citryl-D-ornithine; Staphyloferrin A; 4-Chloro-L-lysine; L-Propargylglycine; gamma-L-Glutamyl-L-propargylglycine; L-gamma-Glutamyl-(3R)-L-beta-ethynylserine; L-beta-Ethynylserine; Cyclo(L-Trp-L-Phe); N-Methyl-cyclo(L-Trp-L-Phe); (-)-Ditryptophenaline; Fumiquinazoline F; Fumiquinazoline F-indoline-2',3'-diol; Fumiquinazoline A; Fumiquinazoline C; Fumiquinazoline D; Paerucumarin

Related pathways:
- Glycolysis / Gluconeogenesis; Citrate cycle (TCA cycle); Alanine, aspartate and glutamate metabolism; Glycine, serine and threonine metabolism; Phenylalanine, tyrosine and tryptophan biosynthesis; Terpenoid backbone biosynthesis
